phaeogem Ectocarpus sp2 MALE, a genome-scale metabolic model of Ectocarpus: subsystems with one or two reactions (part 4 of 11)

- H2O + choline sulfate => H+ + sulfate + choline in the cytosol. Choline sulfate sulfohydrolase, encoded by predicted_Ecto_sp13_S_contig93138_20907_1_vs_Ecto-sp2_M_contig24769.
Subsystem: choline-O-sulfate degradation

- chorismate <=> prephenate in the cytosol. Chorismate pyruvatemutase, encoded by Ecto_sp2_M_contig3694_9397_1.
Subsystem: salinosporamide A biosynthesis

- chorismate <=> prephenate in the cytosol. Chorismate pyruvatemutase, encoded by Ecto_sp2_M_contig3694_9397_1.
Subsystem: bacilysin biosynthesis

- (3S)-citramalyl-CoA => pyruvate + acetyl-CoA in the cytosol. (3S)-Citramalyl-CoA pyruvate-lyase, encoded by Ecto_sp2_M_contig17079_4344_1 and Ecto_sp2_M_contig24487_6813_1.
- itaconate + GTP + CoA => itaconyl-CoA + GDP + phosphate in the cytosol. Itaconate:CoA ligase (IDP-forming), encoded by (Ecto_sp2_M_contig882_15804_1) or (Ecto_sp2_M_contig75_14526_1).
Subsystem: itaconate degradation

- a citryl-holo [citrate lyase acyl-carrier protein] => oxaloacetate + an acetyl-holo [citrate lyase acyl-carrier protein] + H+ in the cytosol. (3S)-citryl-CoA oxaloacetate-lyase, encoded by Ecto_sp2_M_contig17079_4344_1 and Ecto_sp2_M_contig24487_6813_1.
Subsystem: citrate degradation

- creatine + ATP <=> H+ + Nω-phosphocreatine + ADP in the cytosol. ATP:creatine N-phosphotransferase, encoded by (Ecto_sp2_M_contig207_5705_1) or (Ecto_sp2_M_contig5086_11524_1).
Subsystem: creatine-phosphate biosynthesis

- (3S)-2,3-epoxy-2,3-dihydrosqualene => cycloartenol in the cytosol. (S)-2,3-Epoxysqualene mutase (cyclizing, cycloartenol-forming), encoded by (Ecto_sp2_M_contig3689_9385_1 and Ecto_sp2_M_contig26235_7278_1 and Ecto_sp2_M_contig3689_9384_1) or (Ecto_sp2_M_contig3689_9384_1) or (Ecto_sp2_M_contig3689_9385_1) or (Ecto_sp2_M_contig26235_7278_1).
Subsystem: mangrove triterpenoid biosynthesis

- (3S)-2,3-epoxy-2,3-dihydrosqualene => cycloartenol in the cytosol. (S)-2,3-Epoxysqualene mutase (cyclizing, cycloartenol-forming), encoded by (Ecto_sp2_M_contig3689_9385_1 and Ecto_sp2_M_contig26235_7278_1 and Ecto_sp2_M_contig3689_9384_1) or (Ecto_sp2_M_contig3689_9384_1) or (Ecto_sp2_M_contig3689_9385_1) or (Ecto_sp2_M_contig26235_7278_1).
Subsystem: PWY-8028

- L-serine + L-homocysteine <=> L-cystathionine + H2O in the cytosol. CYSTATHIONINE-BETA-SYNTHASE-RXN, encoded by (Ecto_sp2_M_contig7021_14020_1) or (Ecto_sp2_M_contig2219_6207_1 and Ecto_sp2_M_contig9170_16111_1).
- L-cystathionine + H2O => L-cysteine + 2-oxobutanoate + ammonium in the cytosol. cystathionine gamma-lyase, encoded by (Ecto_sp2_M_contig653_13448_1) or (Ecto_sp2_M_contig273_7513_1) or (Ecto_sp2_M_contig3079_8273_1) or (Ecto_sp2_M_contig3495_9034_1).
Subsystem: L-cysteine biosynthesis III (from L-homocysteine)

- dioxygen + L-cysteine => H+ + 3-sulfino-L-alanine in the cytosol. L-Cysteine:oxygen oxidoreductase, encoded by (Ecto_sp2_M_contig6776_13743_1) or (Ecto_sp2_M_contig25779_7167_1 and Ecto_sp2_M_contig18090_4792_1) or (Ecto_sp2_M_contig7571_14590_1).
Subsystem: L-cysteine degradation I

- cytosine + H2O + H+ => uracil + ammonium in the cytosol. Cytosine aminohydrolase, encoded by Ecto_sp2_M_contig19_5111_1.
Subsystem: pyrimidine nucleobases salvage II

- cytidine + H2O => D-ribofuranose + cytosine in the cytosol. Cytidine ribohydrolase, encoded by Ecto_sp2_M_contig9342_16267_1.
- cytosine + H2O + H+ => uracil + ammonium in the cytosol. Cytosine aminohydrolase, encoded by Ecto_sp2_M_contig19_5111_1.
Subsystem: pyrimidine ribonucleosides salvage III

- H+ + H2O + 2'-deoxycytidine => 2'-deoxyuridine + ammonium in the cytosol. Deoxycytidine aminohydrolase, encoded by (Ecto_sp2_M_contig1225_1686_1) or (Ecto_sp2_M_contig98_16684_1) or (Ecto_sp2_M_contig699_13980_1) or (Ecto_sp2_M_contig699_13981_1) or (Ecto_sp2_M_contig887_15847_1) or (Ecto_sp2_M_contig699_13981_1 and Ecto_sp2_M_contig98_16684_1).
- a 5,10-methylenetetrahydrofolate + dUMP => dTMP + a 7,8-dihydrofolate in the cytosol. 5,10-Methylenetetrahydrofolate:dUMP C-methyltransferase, encoded by (Ecto_sp2_M_contig4979_11356_1) or (Ecto_sp2_M_contig1479_3256_1) or (Ecto_sp2_M_contig1389_2737_1).
Subsystem: pyrimidine deoxyribonucleosides salvage

- H+ + H2O + 2'-deoxycytidine => 2'-deoxyuridine + ammonium in the cytosol. Deoxycytidine aminohydrolase, encoded by (Ecto_sp2_M_contig1225_1686_1) or (Ecto_sp2_M_contig98_16684_1) or (Ecto_sp2_M_contig699_13980_1) or (Ecto_sp2_M_contig699_13981_1) or (Ecto_sp2_M_contig887_15847_1) or (Ecto_sp2_M_contig699_13981_1 and Ecto_sp2_M_contig98_16684_1).
- 2'-deoxyuridine + phosphate <=> 2-deoxy-α-D-ribose 1-phosphate + uracil in the cytosol. deoxyuridine:orthophosphate 2-deoxy-D-ribosyltransferase, encoded by Ecto_sp2_M_contig1284_2082_1.
Subsystem: pyrimidine deoxyribonucleosides degradation

- H+ + H2O + cytidine => uridine + ammonium in the cytosol. Cytidine aminohydrolase, encoded by (Ecto_sp2_M_contig699_13980_1) or (Ecto_sp2_M_contig699_13981_1) or (Ecto_sp2_M_contig1225_1686_1) or (Ecto_sp2_M_contig98_16684_1) or (Ecto_sp2_M_contig887_15847_1) or (Ecto_sp2_M_contig699_13981_1 and Ecto_sp2_M_contig98_16684_1).
- uridine + phosphate <=> α-D-ribose-1-phosphate + uracil in the cytosol. Uridine:orthophosphate ribosyltransferase, encoded by Ecto_sp2_M_contig1284_2082_1.
Subsystem: pyrimidine ribonucleosides degradation

- H+ + H2O + cytidine => uridine + ammonium in the cytosol. Cytidine aminohydrolase, encoded by (Ecto_sp2_M_contig699_13980_1) or (Ecto_sp2_M_contig699_13981_1) or (Ecto_sp2_M_contig1225_1686_1) or (Ecto_sp2_M_contig98_16684_1) or (Ecto_sp2_M_contig887_15847_1) or (Ecto_sp2_M_contig699_13981_1 and Ecto_sp2_M_contig98_16684_1).
- uridine + H2O => D-ribofuranose + uracil in the cytosol. Uridine ribohydrolase, encoded by Ecto_sp2_M_contig9342_16267_1.
Subsystem: pyrimidine ribonucleosides salvage II

- 8 H+ [cytosol] + dioxygen [cytosol] + 4 a reduced c-type cytochrome [extracellular] => 4 H+ [extracellular] + 2 H2O [cytosol] + 4 an oxidized c-type cytochrome [extracellular]. cytochrome-c oxidase, encoded by (Ecto_sp2_M_contig3973_9872_1) or (Ecto_sp2_M_contig1068_534_1) or (Ecto_sp2_M_contig561_12259_1 and Ecto_sp2_M_contig1068_536_1) or (Ecto_sp2_M_contig8815_15798_1) or (Ecto_sp2_M_contig1068_536_1) or (Ecto_sp2_M_contig1068_534_1 and Ecto_sp2_M_contig8815_15798_1) or (Ecto_sp2_M_contig1068_532_1) or (Ecto_sp2_M_contig2490_6927_1).
Subsystem: arsenite to oxygen electron transfer (via azurin)

- 8 H+ [cytosol] + dioxygen [cytosol] + 4 a reduced c-type cytochrome [extracellular] => 4 H+ [extracellular] + 2 H2O [cytosol] + 4 an oxidized c-type cytochrome [extracellular]. cytochrome-c oxidase, encoded by (Ecto_sp2_M_contig3973_9872_1) or (Ecto_sp2_M_contig1068_534_1) or (Ecto_sp2_M_contig561_12259_1 and Ecto_sp2_M_contig1068_536_1) or (Ecto_sp2_M_contig8815_15798_1) or (Ecto_sp2_M_contig1068_536_1) or (Ecto_sp2_M_contig1068_534_1 and Ecto_sp2_M_contig8815_15798_1) or (Ecto_sp2_M_contig1068_532_1) or (Ecto_sp2_M_contig2490_6927_1).
Subsystem: arsenite oxidation I (respiratory)

- (R)-lactate + 2 an oxidized c-type cytochrome => pyruvate + 2 a reduced c-type cytochrome + 2 H+ in the cytosol. D-lactate dehydrogenase (cytochrome), encoded by (Ecto_sp2_M_contig10081_76_1) or (Ecto_sp2_M_contig7238_14247_1) or (Ecto_sp2_M_contig20921_5782_1) or (Ecto_sp2_M_contig7771_14768_1).
Subsystem: methylglyoxal degradation VI

- 2-deoxy-α-D-ribose 1-phosphate <=> 2-deoxy-D-ribose 5-phosphate in the cytosol. D-deoxyribose 1,5-phosphomutase, encoded by Ecto_sp2_M_contig5113_11559_1.
Subsystem: 2'-deoxy-alpha-D-ribose 1-phosphate degradation

- D-ribulose + ATP => H+ + ADP + D-ribulose 5-phosphate in the cytosol. ATP:D-ribulose 5-phosphotransferase, encoded by (predicted_Ecto_sp13_S_contig8537_19940_1_vs_Ecto-sp2_M_contig6306) or (predicted_Ecto_sp3_F_contig10004_105_1_vs_Ecto-sp2_M_contig732) or (predicted_Ecto_sp8_S_contig40538_18398_1_vs_Ecto-sp2_M_contig732) or (predicted_Ecto_sp13_S_contig4803_14497_1_vs_Ecto-sp2_M_contig732) or (predicted_Ecto_sp9_F_contig4613_11438_1_vs_Ecto-sp2_M_contig6306) or (predicted_Ecto_sp5_F_contig17978_4252_1_vs_Ecto-sp2_M_contig732) or (predicted_Ecto_sp1_M_contig2135_5508_1_vs_Ecto-sp2_M_contig6306) or (predicted_Ecto_sp9_F_contig1346_2534_1_vs_Ecto-sp2_M_contig732) or (predicted_H_paniculata_contig13817_2344_1_vs_Ecto-sp2_M_contig732) or (predicted_E_crouaniorum_2c_M_contig23_7009_1_vs_Ecto-sp2_M_contig732).
Subsystem: D-arabinose degradation V

- D-ribulose + ATP => H+ + ADP + D-ribulose 5-phosphate in the cytosol. ATP:D-ribulose 5-phosphotransferase, encoded by (predicted_Ecto_sp13_S_contig8537_19940_1_vs_Ecto-sp2_M_contig6306) or (predicted_Ecto_sp3_F_contig10004_105_1_vs_Ecto-sp2_M_contig732) or (predicted_Ecto_sp8_S_contig40538_18398_1_vs_Ecto-sp2_M_contig732) or (predicted_Ecto_sp13_S_contig4803_14497_1_vs_Ecto-sp2_M_contig732) or (predicted_Ecto_sp9_F_contig4613_11438_1_vs_Ecto-sp2_M_contig6306) or (predicted_Ecto_sp5_F_contig17978_4252_1_vs_Ecto-sp2_M_contig732) or (predicted_Ecto_sp1_M_contig2135_5508_1_vs_Ecto-sp2_M_contig6306) or (predicted_Ecto_sp9_F_contig1346_2534_1_vs_Ecto-sp2_M_contig732) or (predicted_H_paniculata_contig13817_2344_1_vs_Ecto-sp2_M_contig732) or (predicted_E_crouaniorum_2c_M_contig23_7009_1_vs_Ecto-sp2_M_contig732).
Subsystem: ribitol degradation

- D-ribulose + ATP => H+ + ADP + D-ribulose 5-phosphate in the cytosol. ATP:D-ribulose 5-phosphotransferase, encoded by (predicted_Ecto_sp13_S_contig8537_19940_1_vs_Ecto-sp2_M_contig6306) or (predicted_Ecto_sp3_F_contig10004_105_1_vs_Ecto-sp2_M_contig732) or (predicted_Ecto_sp8_S_contig40538_18398_1_vs_Ecto-sp2_M_contig732) or (predicted_Ecto_sp13_S_contig4803_14497_1_vs_Ecto-sp2_M_contig732) or (predicted_Ecto_sp9_F_contig4613_11438_1_vs_Ecto-sp2_M_contig6306) or (predicted_Ecto_sp5_F_contig17978_4252_1_vs_Ecto-sp2_M_contig732) or (predicted_Ecto_sp1_M_contig2135_5508_1_vs_Ecto-sp2_M_contig6306) or (predicted_Ecto_sp9_F_contig1346_2534_1_vs_Ecto-sp2_M_contig732) or (predicted_H_paniculata_contig13817_2344_1_vs_Ecto-sp2_M_contig732) or (predicted_E_crouaniorum_2c_M_contig23_7009_1_vs_Ecto-sp2_M_contig732).
Subsystem: D-arabinose degradation II

- ATP + dADP => ADP + dATP in the cytosol. nucleoside diphosphate kinase, encoded by (Ecto_sp2_M_contig3102_8329_1) or (Ecto_sp2_M_contig7931_14932_1) or (Ecto_sp2_M_contig9458_16367_1 and Ecto_sp2_M_contig30803_8283_1 and Ecto_sp2_M_contig11440_1113_1) or (Ecto_sp2_M_contig8493_15494_1) or (Ecto_sp2_M_contig981_16691_1) or (Ecto_sp2_M_contig4720_10979_1) or (Ecto_sp2_M_contig126_1892_1) or (Ecto_sp2_M_contig12022_1541_1) or (Ecto_sp2_M_contig2928_7945_1) or (Ecto_sp2_M_contig9969_16819_1) or (Ecto_sp2_M_contig1754_4554_1) or (Ecto_sp2_M_contig6597_13528_1) or (Ecto_sp2_M_contig2869_7808_1) or (Ecto_sp2_M_contig2571_7155_1) or (Ecto_sp2_M_contig9458_16367_1) or (Ecto_sp2_M_contig411_10101_1) or (Ecto_sp2_M_contig2835_7738_1) or (Ecto_sp2_M_contig2928_7945_1 and Ecto_sp2_M_contig9969_16819_1) or (Ecto_sp2_M_contig12022_1541_1 and Ecto_sp2_M_contig6597_13528_1) or (Ecto_sp2_M_contig11440_1113_1) or (Ecto_sp2_M_contig5929_12681_1) or (Ecto_sp2_M_contig30803_8283_1) or (Ecto_sp2_M_contig5293_11816_1) or (Ecto_sp2_M_contig8985_15952_1).
- ATP + dGDP => ADP + dGTP in the cytosol. nucleoside diphosphate kinase, encoded by (Ecto_sp2_M_contig3102_8329_1) or (Ecto_sp2_M_contig7931_14932_1) or (Ecto_sp2_M_contig9969_16819_1) or (Ecto_sp2_M_contig12022_1541_1) or (Ecto_sp2_M_contig126_1892_1) or (Ecto_sp2_M_contig1754_4554_1) or (Ecto_sp2_M_contig2835_7738_1) or (Ecto_sp2_M_contig12022_1541_1 and Ecto_sp2_M_contig6597_13528_1) or (Ecto_sp2_M_contig2928_7945_1 and Ecto_sp2_M_contig9969_16819_1) or (Ecto_sp2_M_contig4720_10979_1) or (Ecto_sp2_M_contig6597_13528_1) or (Ecto_sp2_M_contig2928_7945_1) or (Ecto_sp2_M_contig2869_7808_1) or (Ecto_sp2_M_contig981_16691_1) or (Ecto_sp2_M_contig8493_15494_1) or (Ecto_sp2_M_contig2571_7155_1) or (Ecto_sp2_M_contig9458_16367_1) or (Ecto_sp2_M_contig11440_1113_1) or (Ecto_sp2_M_contig9458_16367_1 and Ecto_sp2_M_contig30803_8283_1 and Ecto_sp2_M_contig11440_1113_1) or (Ecto_sp2_M_contig5929_12681_1) or (Ecto_sp2_M_contig30803_8283_1) or (Ecto_sp2_M_contig5293_11816_1) or (Ecto_sp2_M_contig8985_15952_1) or (Ecto_sp2_M_contig411_10101_1).
Subsystem: purine deoxyribonucleosides salvage

- S-adenosyl-L-methionine + (8S)-8-amino-7-oxononanoate <=> S-adenosyl-4-methylsulfanyl-2-oxobutanoate + (7R,8S)-diaminononanoate in the cytosol. S-Adenosyl-L-methionine:8-amino-7-oxononanoate aminotransferase, encoded by (Ecto_sp2_M_contig5723_12400_1) or (Ecto_sp2_M_contig499_11369_1) or (Ecto_sp2_M_contig5630_12283_1).
- (7R,8S)-diaminononanoate + CO2 + ATP => dethiobiotin + phosphate + ADP + 3 H+ in the cytosol. 7,8-Diaminononanoate:carbon-dioxide cyclo-ligase, encoded by (Ecto_sp2_M_contig5723_12400_1) or (Ecto_sp2_M_contig5630_12283_1) or (Ecto_sp2_M_contig499_11369_1).
Subsystem: biotin biosynthesis from 8-amino-7-oxononanoate I

- 2-dehydro-3-deoxy-D-galactonate 6-phosphate <=> D-glyceraldehyde 3-phosphate + pyruvate in the cytosol. 2-Dehydro-3-deoxy-D-galactonate-6-phosphate, encoded by (predicted_Ecto_sp8_S_contig3394_15898_1_vs_Ecto-sp2_M_contig693) or (predicted_Ecto_sp5_F_contig2997_7834_1_vs_Ecto-sp2_M_contig693) or (predicted_Ecto_sp3_F_contig4445_11535_1_vs_Ecto-sp2_M_contig693) or (predicted_P_lacustris_contig229_6828_1_vs_Ecto-sp2_M_contig693) or (predicted_Ecto_sp9_F_contig1055_508_1_vs_Ecto-sp2_M_contig693) or (predicted_Ec_27_004070_1_vs_Ecto-sp2_M_contig693) or (predicted_Ecto_sp1_M_contig2359_6303_1_vs_Ecto-sp2_M_contig693) or (predicted_Ecto_sp6_S_contig3_9125_1_vs_Ecto-sp2_M_contig693) or (predicted_E_siliculosus_1a_M_contig76_15737_1_vs_Ecto-sp2_M_contig693) or (predicted_E_fasciculatus_M_contig31_10409_1_vs_Ecto-sp2_M_contig693) or (predicted_E_crouaniorum_2c_M_contig2_5419_1_vs_Ecto-sp2_M_contig693).
Subsystem: D-galactonate degradation

- 2-dehydro-3-deoxy-D-galactonate 6-phosphate <=> D-glyceraldehyde 3-phosphate + pyruvate in the cytosol. 2-Dehydro-3-deoxy-D-galactonate-6-phosphate, encoded by (predicted_Ecto_sp8_S_contig3394_15898_1_vs_Ecto-sp2_M_contig693) or (predicted_Ecto_sp5_F_contig2997_7834_1_vs_Ecto-sp2_M_contig693) or (predicted_Ecto_sp3_F_contig4445_11535_1_vs_Ecto-sp2_M_contig693) or (predicted_P_lacustris_contig229_6828_1_vs_Ecto-sp2_M_contig693) or (predicted_Ecto_sp9_F_contig1055_508_1_vs_Ecto-sp2_M_contig693) or (predicted_Ec_27_004070_1_vs_Ecto-sp2_M_contig693) or (predicted_Ecto_sp1_M_contig2359_6303_1_vs_Ecto-sp2_M_contig693) or (predicted_Ecto_sp6_S_contig3_9125_1_vs_Ecto-sp2_M_contig693) or (predicted_E_siliculosus_1a_M_contig76_15737_1_vs_Ecto-sp2_M_contig693) or (predicted_E_fasciculatus_M_contig31_10409_1_vs_Ecto-sp2_M_contig693) or (predicted_E_crouaniorum_2c_M_contig2_5419_1_vs_Ecto-sp2_M_contig693).
Subsystem: L-glucose degradation

- an [eIF5A-precursor]-deoxyhypusine + dioxygen + a reduced two electron carrier => an [eIF5A]-hypusine + H2O + an oxidized electron carrier in the cytosol. deoxyhypusine dioxygenase, encoded by (Ecto_sp2_M_contig1386_2710_1) or (Ecto_sp2_M_contig10669_523_1).
Subsystem: hypusine biosynthesis

- (7R,8S)-diaminononanoate + CO2 + ATP => dethiobiotin + phosphate + ADP + 3 H+ in the cytosol. 7,8-Diaminononanoate:carbon-dioxide cyclo-ligase, encoded by (Ecto_sp2_M_contig5723_12400_1) or (Ecto_sp2_M_contig5630_12283_1) or (Ecto_sp2_M_contig499_11369_1).
Subsystem: biotin biosynthesis from 8-amino-7-oxononanoate II

- GDP + a reduced thioredoxin => dGDP + an oxidized thioredoxin + H2O in the cytosol. ribonucleoside-diphosphate reductase activity, thioredoxin disulfide as acceptor, encoded by (Ecto_sp2_M_contig249_6924_1) or (Ecto_sp2_M_contig12022_1541_1) or (Ecto_sp2_M_contig1925_5198_1) or (Ecto_sp2_M_contig2117_5875_1) or (Ecto_sp2_M_contig55_12106_1) or (Ecto_sp2_M_contig12022_1541_1 and Ecto_sp2_M_contig6597_13528_1) or (Ecto_sp2_M_contig9458_16367_1 and Ecto_sp2_M_contig30803_8283_1 and Ecto_sp2_M_contig11440_1113_1) or (Ecto_sp2_M_contig9458_16367_1) or (Ecto_sp2_M_contig981_16691_1) or (Ecto_sp2_M_contig8493_15494_1) or (Ecto_sp2_M_contig6597_13528_1) or (Ecto_sp2_M_contig11440_1113_1) or (Ecto_sp2_M_contig30803_8283_1).
- ATP + dGDP => ADP + dGTP in the cytosol. nucleoside diphosphate kinase, encoded by (Ecto_sp2_M_contig3102_8329_1) or (Ecto_sp2_M_contig7931_14932_1) or (Ecto_sp2_M_contig9969_16819_1) or (Ecto_sp2_M_contig12022_1541_1) or (Ecto_sp2_M_contig126_1892_1) or (Ecto_sp2_M_contig1754_4554_1) or (Ecto_sp2_M_contig2835_7738_1) or (Ecto_sp2_M_contig12022_1541_1 and Ecto_sp2_M_contig6597_13528_1) or (Ecto_sp2_M_contig2928_7945_1 and Ecto_sp2_M_contig9969_16819_1) or (Ecto_sp2_M_contig4720_10979_1) or (Ecto_sp2_M_contig6597_13528_1) or (Ecto_sp2_M_contig2928_7945_1) or (Ecto_sp2_M_contig2869_7808_1) or (Ecto_sp2_M_contig981_16691_1) or (Ecto_sp2_M_contig8493_15494_1) or (Ecto_sp2_M_contig2571_7155_1) or (Ecto_sp2_M_contig9458_16367_1) or (Ecto_sp2_M_contig11440_1113_1) or (Ecto_sp2_M_contig9458_16367_1 and Ecto_sp2_M_contig30803_8283_1 and Ecto_sp2_M_contig11440_1113_1) or (Ecto_sp2_M_contig5929_12681_1) or (Ecto_sp2_M_contig30803_8283_1) or (Ecto_sp2_M_contig5293_11816_1) or (Ecto_sp2_M_contig8985_15952_1) or (Ecto_sp2_M_contig411_10101_1).
Subsystem: guanosine deoxyribonucleotides de novo biosynthesis I

- 1,2-dichloroethane + H2O => chloride + H+ + 2-chloroethanol in the cytosol. 1,2-dichloroethane dehalogenase, encoded by Ecto_sp2_M_contig10523_416_1.
Subsystem: 1,2-dichloroethane degradation

- 2-chloro-trans-dienelactone + H2O => 2-chloromaleylacetate + H+ in the cytosol. DIENELACHYDRO-RXN, encoded by (Ecto_sp2_M_contig2470_6871_1) or (Ecto_sp2_M_contig5649_12303_1) or (Ecto_sp2_M_contig19017_5123_1) or (Ecto_sp2_M_contig8204_15189_1).
Subsystem: 1,4-dichlorobenzene degradation

- precorrin-2 + NAD+ => 2 H+ + sirohydrochlorin + NADH in the cytosol. S-Adenosyl-L-methionine:uroporphyrin-III C-methyltransferase, encoded by predicted_SJ12313_vs_Ecto-sp2_M_contig1872.
Subsystem: factor 430 biosynthesis

- precorrin-2 + NAD+ => 2 H+ + sirohydrochlorin + NADH in the cytosol. S-Adenosyl-L-methionine:uroporphyrin-III C-methyltransferase, encoded by predicted_SJ12313_vs_Ecto-sp2_M_contig1872.
- sirohydrochlorin + Fe2+ => 2 H+ + siroheme in the cytosol. S-Adenosyl-L-methionine:uroporphyrin-III C-methyltransferase, encoded by Ecto_sp2_M_contig3267_8638_1.
Subsystem: siroheme biosynthesis

- (R)-lactate + NAD+ <=> pyruvate + NADH + H+ in the cytosol. D-lactate dehydrogenase, encoded by (Ecto_sp2_M_contig7238_14247_1) or (Ecto_sp2_M_contig1914_5165_1).
Subsystem: vancomycin resistance I

- (R)-lactate + NAD+ <=> pyruvate + NADH + H+ in the cytosol. D-lactate dehydrogenase, encoded by (Ecto_sp2_M_contig7238_14247_1) or (Ecto_sp2_M_contig1914_5165_1).
Subsystem: PWY-8274

- a di-trans, poly-cis-polyprenol + NADPH + H+ => a dolichol + NADP+ in the cytosol. RXN-9971, encoded by Ecto_sp2_M_contig1370_2638_1.
- a dolichol + CTP => a dolichyl phosphate + CDP + H+ in the cytosol. CTP:dolichol O-phosphotransferase, encoded by Ecto_sp2_M_contig2282_6374_1.
Subsystem: dolichol and dolichyl phosphate biosynthesis

- dTDP-α-D-glucose => dTDP-4-dehydro-6-deoxy-α-D-glucopyranose + H2O in the cytosol. dTDPglucose 4,6-hydro-lyase, encoded by (Ecto_sp2_M_contig40_9918_1) or (Ecto_sp2_M_contig10385_309_1) or (Ecto_sp2_M_contig27943_7644_1).
- dTDP-4-dehydro-6-deoxy-α-D-glucopyranose => dTDP-4-dehydro-β-L-rhamnose in the cytosol. dTDP-4-dehydrorhamnose 3,5-epimerase, encoded by Ecto_sp2_M_contig40_9918_1.
Subsystem: dTDP-L-daunosamine biosynthesis

- dTDP-α-D-glucose => dTDP-4-dehydro-6-deoxy-α-D-glucopyranose + H2O in the cytosol. dTDPglucose 4,6-hydro-lyase, encoded by (Ecto_sp2_M_contig40_9918_1) or (Ecto_sp2_M_contig10385_309_1) or (Ecto_sp2_M_contig27943_7644_1).
- dTDP-4-dehydro-6-deoxy-α-D-glucopyranose => dTDP-4-dehydro-β-L-rhamnose in the cytosol. dTDP-4-dehydrorhamnose 3,5-epimerase, encoded by Ecto_sp2_M_contig40_9918_1.
Subsystem: dTDP-4-O-demethyl-beta-L-noviose biosynthesis

- dTDP-α-D-glucose => dTDP-4-dehydro-6-deoxy-α-D-glucopyranose + H2O in the cytosol. dTDPglucose 4,6-hydro-lyase, encoded by (Ecto_sp2_M_contig40_9918_1) or (Ecto_sp2_M_contig10385_309_1) or (Ecto_sp2_M_contig27943_7644_1).
Subsystem: dTDP-D-forosamine biosynthesis

- dTDP-α-D-glucose => dTDP-4-dehydro-6-deoxy-α-D-glucopyranose + H2O in the cytosol. dTDPglucose 4,6-hydro-lyase, encoded by (Ecto_sp2_M_contig40_9918_1) or (Ecto_sp2_M_contig10385_309_1) or (Ecto_sp2_M_contig27943_7644_1).
Subsystem: dTDP-alpha-D-mycaminose biosynthesis

- dTDP-α-D-glucose => dTDP-4-dehydro-6-deoxy-α-D-glucopyranose + H2O in the cytosol. dTDPglucose 4,6-hydro-lyase, encoded by (Ecto_sp2_M_contig40_9918_1) or (Ecto_sp2_M_contig10385_309_1) or (Ecto_sp2_M_contig27943_7644_1).
Subsystem: dTDP-D-beta-fucofuranose biosynthesis

- dTDP-α-D-glucose => dTDP-4-dehydro-6-deoxy-α-D-glucopyranose + H2O in the cytosol. dTDPglucose 4,6-hydro-lyase, encoded by (Ecto_sp2_M_contig40_9918_1) or (Ecto_sp2_M_contig10385_309_1) or (Ecto_sp2_M_contig27943_7644_1).
Subsystem: dTDP-L-mycarose biosynthesis

- dTDP-α-D-glucose => dTDP-4-dehydro-6-deoxy-α-D-glucopyranose + H2O in the cytosol. dTDPglucose 4,6-hydro-lyase, encoded by (Ecto_sp2_M_contig40_9918_1) or (Ecto_sp2_M_contig10385_309_1) or (Ecto_sp2_M_contig27943_7644_1).
Subsystem: dTDP-beta-L-digitoxose biosynthesis

- dTDP-α-D-glucose => dTDP-4-dehydro-6-deoxy-α-D-glucopyranose + H2O in the cytosol. dTDPglucose 4,6-hydro-lyase, encoded by (Ecto_sp2_M_contig40_9918_1) or (Ecto_sp2_M_contig10385_309_1) or (Ecto_sp2_M_contig27943_7644_1).
Subsystem: dTDP-L-olivose biosynthesis

- dTDP-α-D-glucose => dTDP-4-dehydro-6-deoxy-α-D-glucopyranose + H2O in the cytosol. dTDPglucose 4,6-hydro-lyase, encoded by (Ecto_sp2_M_contig40_9918_1) or (Ecto_sp2_M_contig10385_309_1) or (Ecto_sp2_M_contig27943_7644_1).
Subsystem: dTDP-D-ravidosamine and dTDP-4-acetyl-D-ravidosamine biosynthesis

- dTDP-α-D-glucose => dTDP-4-dehydro-6-deoxy-α-D-glucopyranose + H2O in the cytosol. dTDPglucose 4,6-hydro-lyase, encoded by (Ecto_sp2_M_contig40_9918_1) or (Ecto_sp2_M_contig10385_309_1) or (Ecto_sp2_M_contig27943_7644_1).
Subsystem: dTDP-3-acetamido-3,6-dideoxy-alpha-D-glucose biosynthesis

- dTDP-α-D-glucose => dTDP-4-dehydro-6-deoxy-α-D-glucopyranose + H2O in the cytosol. dTDPglucose 4,6-hydro-lyase, encoded by (Ecto_sp2_M_contig40_9918_1) or (Ecto_sp2_M_contig10385_309_1) or (Ecto_sp2_M_contig27943_7644_1).
Subsystem: dTDP-beta-L-4-epi-vancosamine biosynthesis

- dTDP-α-D-glucose => dTDP-4-dehydro-6-deoxy-α-D-glucopyranose + H2O in the cytosol. dTDPglucose 4,6-hydro-lyase, encoded by (Ecto_sp2_M_contig40_9918_1) or (Ecto_sp2_M_contig10385_309_1) or (Ecto_sp2_M_contig27943_7644_1).
Subsystem: dTDP-6-deoxy-alpha-D-allose biosynthesis

- dTDP-α-D-glucose => dTDP-4-dehydro-6-deoxy-α-D-glucopyranose + H2O in the cytosol. dTDPglucose 4,6-hydro-lyase, encoded by (Ecto_sp2_M_contig40_9918_1) or (Ecto_sp2_M_contig10385_309_1) or (Ecto_sp2_M_contig27943_7644_1).
Subsystem: dTDP-N-acetylthomosamine biosynthesis

- dTDP-α-D-glucose => dTDP-4-dehydro-6-deoxy-α-D-glucopyranose + H2O in the cytosol. dTDPglucose 4,6-hydro-lyase, encoded by (Ecto_sp2_M_contig40_9918_1) or (Ecto_sp2_M_contig10385_309_1) or (Ecto_sp2_M_contig27943_7644_1).
Subsystem: dTDP-N-acetylviosamine biosynthesis

- dTDP-α-D-glucose => dTDP-4-dehydro-6-deoxy-α-D-glucopyranose + H2O in the cytosol. dTDPglucose 4,6-hydro-lyase, encoded by (Ecto_sp2_M_contig40_9918_1) or (Ecto_sp2_M_contig10385_309_1) or (Ecto_sp2_M_contig27943_7644_1).
Subsystem: dTDP-3-acetamido-alpha-D-fucose biosynthesis

- dTDP-α-D-glucose => dTDP-4-dehydro-6-deoxy-α-D-glucopyranose + H2O in the cytosol. dTDPglucose 4,6-hydro-lyase, encoded by (Ecto_sp2_M_contig40_9918_1) or (Ecto_sp2_M_contig10385_309_1) or (Ecto_sp2_M_contig27943_7644_1).
Subsystem: dTDP-D-olivose, dTDP-D-oliose and dTDP-D-mycarose biosynthesis

- dTDP-α-D-glucose => dTDP-4-dehydro-6-deoxy-α-D-glucopyranose + H2O in the cytosol. dTDPglucose 4,6-hydro-lyase, encoded by (Ecto_sp2_M_contig40_9918_1) or (Ecto_sp2_M_contig10385_309_1) or (Ecto_sp2_M_contig27943_7644_1).
Subsystem: dTDP-D-desosamine biosynthesis

- dTDP-α-D-glucose => dTDP-4-dehydro-6-deoxy-α-D-glucopyranose + H2O in the cytosol. dTDPglucose 4,6-hydro-lyase, encoded by (Ecto_sp2_M_contig40_9918_1) or (Ecto_sp2_M_contig10385_309_1) or (Ecto_sp2_M_contig27943_7644_1).
Subsystem: dTDP-L-megosamine biosynthesis

- dUTP + H2O => H+ + dUMP + diphosphate in the cytosol. nucleoside-triphosphate diphosphatase, encoded by (Ecto_sp2_M_contig8684_15669_1) or (Ecto_sp2_M_contig176_4584_1) or (Ecto_sp2_M_contig3040_8212_1) or (Ecto_sp2_M_contig12389_1760_1) or (Ecto_sp2_M_contig8193_15175_1) or (Ecto_sp2_M_contig5169_11635_1) or (Ecto_sp2_M_contig13368_2407_1 and Ecto_sp2_M_contig8193_15175_1) or (Ecto_sp2_M_contig13870_2720_1) or (Ecto_sp2_M_contig167_4175_1) or (Ecto_sp2_M_contig14773_3245_1) or (Ecto_sp2_M_contig3449_8958_1) or (Ecto_sp2_M_contig16767_4208_1) or (Ecto_sp2_M_contig4348_10435_1) or (Ecto_sp2_M_contig8684_15669_1 and Ecto_sp2_M_contig3449_8958_1) or (Ecto_sp2_M_contig13368_2407_1) or (Ecto_sp2_M_contig3808_9595_1) or (Ecto_sp2_M_contig311_8348_1) or (Ecto_sp2_M_contig8152_15140_1) or (Ecto_sp2_M_contig2243_6286_1).
Subsystem: pyrimidine deoxyribonucleotides dephosphorylation

- H+ + pyruvate + D-glyceraldehyde 3-phosphate => 1-deoxy-D-xylulose 5-phosphate + CO2 in the cytosol. 1-Deoxy-D-xylulose-5-phosphate pyruvate-lyase (carboxylating), encoded by (Ecto_sp2_M_contig375_9483_1) or (Ecto_sp2_M_contig1401_2820_1).
- 1-deoxy-D-xylulose 5-phosphate + 2-iminoacetate + a thiocarboxylated-[ThiS sulfur-carrier protein] => 2-[(2R,5Z)-2-carboxy-4-methylthiazol-5(2H)-ylidene]ethyl phosphate + 2 H2O + a [ThiS sulfur-carrier protein] in the cytosol. thiazole synthase, encoded by Ecto_sp2_M_contig4010_9949_1.
Subsystem: thiazole component of thiamine diphosphate biosynthesis II

- a (3Z)-alk-3-enoyl-CoA <=> a (2E)-2-enoyl-CoA in the cytosol. Acetylene-allene isomerase, encoded by (Ecto_sp2_M_contig3177_8477_1) or (Ecto_sp2_M_contig5720_12397_1) or (Ecto_sp2_M_contig5146_11601_1).
Subsystem: fatty acid beta-oxidation III (unsaturated, odd number)

- H2O + a (2E)-2-enoyl-CoA => a 2,3,4-saturated (3S)-3-hydroxyacyl-CoA in the cytosol. (3S)-3-hydroxyacyl-CoA hydro-lyase, encoded by (Ecto_sp2_M_contig274_7527_1) or (Ecto_sp2_M_contig5146_11601_1) or (Ecto_sp2_M_contig5483_12079_1) or (Ecto_sp2_M_contig3453_8967_1) or (Ecto_sp2_M_contig1538_3548_1) or (Ecto_sp2_M_contig3177_8477_1) or (Ecto_sp2_M_contig1483_3280_1).
Subsystem: unsaturated, even numbered fatty acid beta-oxidation

- an apo-[EntB aryl-carrier protein] + CoA => a holo-[EntB aryl-carrier protein] + adenosine 3',5'-bisphosphate + H+ in the cytosol. holo-[acyl-carrier-protein] synthase, encoded by (Ecto_sp2_M_contig622_13053_1) or (Ecto_sp2_M_contig144_3051_1) or (Ecto_sp2_M_contig622_13054_1).
- an apo-[EntF L-seryl-carrier protein] + CoA => a holo-[EntF L-seryl-carrier protein] + adenosine 3',5'-bisphosphate + H+ in the cytosol. holo-[acyl-carrier-protein] synthase, encoded by (Ecto_sp2_M_contig622_13053_1) or (Ecto_sp2_M_contig144_3051_1) or (Ecto_sp2_M_contig622_13054_1).
Subsystem: enterobactin biosynthesis

- D-threitol + NAD+ <=> D-erythrulose + NADH + H+ in the cytosol. D-threitol:NADP+ oxidoreductase, encoded by Ecto_sp2_M_contig4053_10008_1 and Ecto_sp2_M_contig2362_6586_1.
Subsystem: D-threitol degradation

- 17β-estradiol + NADP+ <=> estrone + NADPH + H+ in the cytosol. Estradiol-17beta:NAD+ 17-oxidoreductase, encoded by (Ecto_sp2_M_contig4790_11069_1) or (Ecto_sp2_M_contig5307_11843_1).
Subsystem: estradiol biosynthesis I (via estrone)

- long chain polyphosphate + H2O => long chain polyphosphate + phosphate in the cytosol. Polyphosphate phosphohydrolase, encoded by Ecto_sp2_M_contig409_10070_1.
- ATP + long chain polyphosphate <=> ADP + long chain polyphosphate in the cytosol. polyphosphate kinase, encoded by Ecto_sp2_M_contig6714_13674_1.
Subsystem: polyphosphate metabolism

- ATP + riboflavin => FMN + ADP + H+ in the cytosol. ATP:riboflavin 5'-phosphotransferase, encoded by Ecto_sp2_M_contig10968_764_1 and Ecto_sp2_M_contig4457_10598_1.
- FMN + ATP + H+ <=> FAD + diphosphate in the cytosol. ATP:FMN adenylyltransferase, encoded by (Ecto_sp2_M_contig2974_8049_1) or (Ecto_sp2_M_contig25_6952_1) or (Ecto_sp2_M_contig10968_764_1 and Ecto_sp2_M_contig4457_10598_1).
Subsystem: flavin biosynthesis IV (mammalian)

- (2E,6E)-farnesyl diphosphate + 3-methylbut-3-en-1-yl diphosphate => geranylgeranyl diphosphate + diphosphate in the cytosol. trans,trans-Farnesyl-diphosphate:isopentenyl-diphosphate, encoded by (Ecto_sp2_M_contig1792_4719_1) or (Ecto_sp2_M_contig12942_2153_1) or (Ecto_sp2_M_contig6163_12982_1) or (Ecto_sp2_M_contig15149_3435_1) or (Ecto_sp2_M_contig4305_10381_1 and Ecto_sp2_M_contig2169_6042_1) or (Ecto_sp2_M_contig171_4355_1) or (Ecto_sp2_M_contig4004_9931_1) or (Ecto_sp2_M_contig12942_2153_1 and Ecto_sp2_M_contig15149_3435_1) or (Ecto_sp2_M_contig4305_10381_1) or (Ecto_sp2_M_contig421_10252_1) or (Ecto_sp2_M_contig2169_6042_1).
Subsystem: ophiobolin F biosynthesis

- (2E,6E)-farnesyl diphosphate + 3-methylbut-3-en-1-yl diphosphate => geranylgeranyl diphosphate + diphosphate in the cytosol. trans,trans-Farnesyl-diphosphate:isopentenyl-diphosphate, encoded by (Ecto_sp2_M_contig1792_4719_1) or (Ecto_sp2_M_contig12942_2153_1) or (Ecto_sp2_M_contig6163_12982_1) or (Ecto_sp2_M_contig15149_3435_1) or (Ecto_sp2_M_contig4305_10381_1 and Ecto_sp2_M_contig2169_6042_1) or (Ecto_sp2_M_contig171_4355_1) or (Ecto_sp2_M_contig4004_9931_1) or (Ecto_sp2_M_contig12942_2153_1 and Ecto_sp2_M_contig15149_3435_1) or (Ecto_sp2_M_contig4305_10381_1) or (Ecto_sp2_M_contig421_10252_1) or (Ecto_sp2_M_contig2169_6042_1).
Subsystem: brassicicene C biosynthesis

- (2E,6E)-farnesyl diphosphate + 3-methylbut-3-en-1-yl diphosphate => geranylgeranyl diphosphate + diphosphate in the cytosol. trans,trans-Farnesyl-diphosphate:isopentenyl-diphosphate, encoded by (Ecto_sp2_M_contig1792_4719_1) or (Ecto_sp2_M_contig12942_2153_1) or (Ecto_sp2_M_contig6163_12982_1) or (Ecto_sp2_M_contig15149_3435_1) or (Ecto_sp2_M_contig4305_10381_1 and Ecto_sp2_M_contig2169_6042_1) or (Ecto_sp2_M_contig171_4355_1) or (Ecto_sp2_M_contig4004_9931_1) or (Ecto_sp2_M_contig12942_2153_1 and Ecto_sp2_M_contig15149_3435_1) or (Ecto_sp2_M_contig4305_10381_1) or (Ecto_sp2_M_contig421_10252_1) or (Ecto_sp2_M_contig2169_6042_1).
Subsystem: paspaline biosynthesis

- (2E,6E)-farnesyl diphosphate + 3-methylbut-3-en-1-yl diphosphate => geranylgeranyl diphosphate + diphosphate in the cytosol. trans,trans-Farnesyl-diphosphate:isopentenyl-diphosphate, encoded by (Ecto_sp2_M_contig1792_4719_1) or (Ecto_sp2_M_contig12942_2153_1) or (Ecto_sp2_M_contig6163_12982_1) or (Ecto_sp2_M_contig15149_3435_1) or (Ecto_sp2_M_contig4305_10381_1 and Ecto_sp2_M_contig2169_6042_1) or (Ecto_sp2_M_contig171_4355_1) or (Ecto_sp2_M_contig4004_9931_1) or (Ecto_sp2_M_contig12942_2153_1 and Ecto_sp2_M_contig15149_3435_1) or (Ecto_sp2_M_contig4305_10381_1) or (Ecto_sp2_M_contig421_10252_1) or (Ecto_sp2_M_contig2169_6042_1).
Subsystem: geranylgeranyl diphosphate biosynthesis

- geranyl diphosphate + 3-methylbut-3-en-1-yl diphosphate => (2E,6E)-farnesyl diphosphate + diphosphate in the cytosol. Geranyl-diphosphate:isopentenyl-diphosphate geranyltrans-transferase, encoded by (Ecto_sp2_M_contig1792_4719_1) or (Ecto_sp2_M_contig4305_10381_1 and Ecto_sp2_M_contig2169_6042_1) or (Ecto_sp2_M_contig4004_9931_1) or (Ecto_sp2_M_contig14586_3144_1) or (Ecto_sp2_M_contig2169_6042_1) or (Ecto_sp2_M_contig16532_4094_1) or (Ecto_sp2_M_contig4305_10381_1).
- (2E,6E)-farnesyl diphosphate + 3-methylbut-3-en-1-yl diphosphate => geranylgeranyl diphosphate + diphosphate in the cytosol. trans,trans-Farnesyl-diphosphate:isopentenyl-diphosphate, encoded by (Ecto_sp2_M_contig1792_4719_1) or (Ecto_sp2_M_contig12942_2153_1) or (Ecto_sp2_M_contig6163_12982_1) or (Ecto_sp2_M_contig15149_3435_1) or (Ecto_sp2_M_contig4305_10381_1 and Ecto_sp2_M_contig2169_6042_1) or (Ecto_sp2_M_contig171_4355_1) or (Ecto_sp2_M_contig4004_9931_1) or (Ecto_sp2_M_contig12942_2153_1 and Ecto_sp2_M_contig15149_3435_1) or (Ecto_sp2_M_contig4305_10381_1) or (Ecto_sp2_M_contig421_10252_1) or (Ecto_sp2_M_contig2169_6042_1).
Subsystem: methyl phomopsenoate biosynthesis

- (2E,6E)-farnesyl diphosphate + 3-methylbut-3-en-1-yl diphosphate => geranylgeranyl diphosphate + diphosphate in the cytosol. trans,trans-Farnesyl-diphosphate:isopentenyl-diphosphate, encoded by (Ecto_sp2_M_contig1792_4719_1) or (Ecto_sp2_M_contig12942_2153_1) or (Ecto_sp2_M_contig6163_12982_1) or (Ecto_sp2_M_contig15149_3435_1) or (Ecto_sp2_M_contig4305_10381_1 and Ecto_sp2_M_contig2169_6042_1) or (Ecto_sp2_M_contig171_4355_1) or (Ecto_sp2_M_contig4004_9931_1) or (Ecto_sp2_M_contig12942_2153_1 and Ecto_sp2_M_contig15149_3435_1) or (Ecto_sp2_M_contig4305_10381_1) or (Ecto_sp2_M_contig421_10252_1) or (Ecto_sp2_M_contig2169_6042_1).
Subsystem: plaunotol biosynthesis

- (2E,6E)-farnesyl diphosphate + 3-methylbut-3-en-1-yl diphosphate => geranylgeranyl diphosphate + diphosphate in the cytosol. trans,trans-Farnesyl-diphosphate:isopentenyl-diphosphate, encoded by (Ecto_sp2_M_contig1792_4719_1) or (Ecto_sp2_M_contig12942_2153_1) or (Ecto_sp2_M_contig6163_12982_1) or (Ecto_sp2_M_contig15149_3435_1) or (Ecto_sp2_M_contig4305_10381_1 and Ecto_sp2_M_contig2169_6042_1) or (Ecto_sp2_M_contig171_4355_1) or (Ecto_sp2_M_contig4004_9931_1) or (Ecto_sp2_M_contig12942_2153_1 and Ecto_sp2_M_contig15149_3435_1) or (Ecto_sp2_M_contig4305_10381_1) or (Ecto_sp2_M_contig421_10252_1) or (Ecto_sp2_M_contig2169_6042_1).
Subsystem: fusicoccin A biosynthesis

- H+ + nitrate + NADH => nitrite + H2O + NAD+ in the cytosol. NADH:nitrate oxidoreductase, encoded by (Ecto_sp2_M_contig2773_7596_1) or (Ecto_sp2_M_contig4801_11086_1).
- nitrite + 6 a reduced ferredoxin [iron-sulfur] cluster + 8 H+ => ammonium + 2 H2O + 6 an oxidized ferredoxin [iron-sulfur] cluster in the cytosol. ammonia:ferredoxin oxidoreductase, encoded by (Ecto_sp2_M_contig10011_31_1) or (Ecto_sp2_M_contig1615_3923_1).
Subsystem: nitrate reduction II (assimilatory)

- nitrite + 6 a reduced ferredoxin [iron-sulfur] cluster + 8 H+ => ammonium + 2 H2O + 6 an oxidized ferredoxin [iron-sulfur] cluster in the cytosol. ammonia:ferredoxin oxidoreductase, encoded by (Ecto_sp2_M_contig10011_31_1) or (Ecto_sp2_M_contig1615_3923_1).
Subsystem: nitrate reduction VI (assimilatory)

- 2 a siderophore-bound Fe(III) + NADH => 2 a siderophore-bound Fe(II) + NAD+ + H+ in the cytosol. NADH:Fe2+ oxidoreductase, encoded by (Ecto_sp2_M_contig16210_3954_1) or (Ecto_sp2_M_contig3791_9569_1) or (Ecto_sp2_M_contig2471_6876_1) or (Ecto_sp2_M_contig694_13923_1) or (Ecto_sp2_M_contig9105_16061_1) or (Ecto_sp2_M_contig14787_3252_1) or (Ecto_sp2_M_contig9105_16061_1 and Ecto_sp2_M_contig14787_3252_1) or (Ecto_sp2_M_contig865_15640_1) or (Ecto_sp2_M_contig865_15639_1).
- a siderophore-bound Fe(II) + H+ => a siderophore + Fe2+ in the cytosol. RXN-14960, no gene assigned.
Subsystem: iron reduction and absorption

- prenyl diphosphate + 3-methylbut-3-en-1-yl diphosphate => geranyl diphosphate + diphosphate in the cytosol. prenyltransferase, encoded by (Ecto_sp2_M_contig1792_4719_1) or (Ecto_sp2_M_contig2276_6364_1) or (Ecto_sp2_M_contig7899_14896_1) or (Ecto_sp2_M_contig14586_3144_1) or (Ecto_sp2_M_contig4004_9931_1) or (Ecto_sp2_M_contig2169_6042_1) or (Ecto_sp2_M_contig889_15866_1) or (Ecto_sp2_M_contig15550_3631_1) or (Ecto_sp2_M_contig11865_1407_1) or (Ecto_sp2_M_contig6163_12982_1) or (Ecto_sp2_M_contig15149_3435_1) or (Ecto_sp2_M_contig171_4355_1) or (Ecto_sp2_M_contig2602_7233_1) or (Ecto_sp2_M_contig16532_4094_1) or (Ecto_sp2_M_contig9980_16831_1) or (Ecto_sp2_M_contig12942_2153_1) or (Ecto_sp2_M_contig9063_16023_1) or (Ecto_sp2_M_contig2602_7233_1 and Ecto_sp2_M_contig21428_5952_1 and Ecto_sp2_M_contig19313_5225_1) or (Ecto_sp2_M_contig4305_10381_1 and Ecto_sp2_M_contig2169_6042_1) or (Ecto_sp2_M_contig2602_7233_1 and Ecto_sp2_M_contig19313_5225_1) or (Ecto_sp2_M_contig21428_5952_1) or (Ecto_sp2_M_contig12942_2153_1 and Ecto_sp2_M_contig15149_3435_1) or (Ecto_sp2_M_contig5621_12274_1) or (Ecto_sp2_M_contig421_10252_1) or (Ecto_sp2_M_contig4305_10381_1) or (Ecto_sp2_M_contig884_15830_1) or (Ecto_sp2_M_contig51_11539_1) or (Ecto_sp2_M_contig820_15185_1) or (Ecto_sp2_M_contig3363_8815_1) or (Ecto_sp2_M_contig336_8811_1) or (Ecto_sp2_M_contig11865_1407_1 and Ecto_sp2_M_contig9980_16831_1) or (Ecto_sp2_M_contig9702_16599_1).
- geranyl diphosphate + 3-methylbut-3-en-1-yl diphosphate => (2E,6E)-farnesyl diphosphate + diphosphate in the cytosol. Geranyl-diphosphate:isopentenyl-diphosphate geranyltrans-transferase, encoded by (Ecto_sp2_M_contig1792_4719_1) or (Ecto_sp2_M_contig4305_10381_1 and Ecto_sp2_M_contig2169_6042_1) or (Ecto_sp2_M_contig4004_9931_1) or (Ecto_sp2_M_contig14586_3144_1) or (Ecto_sp2_M_contig2169_6042_1) or (Ecto_sp2_M_contig16532_4094_1) or (Ecto_sp2_M_contig4305_10381_1).
Subsystem: trans, trans-farnesyl diphosphate biosynthesis